# Microbial metabolism in diverse environments - Desmodus rotundus (common vampire bat)
KEGG pathway dro01120
Organism: Desmodus rotundus (common vampire bat) (Eukaryotes > Animals > Mammals > Chiroptera)
Derived from the reference map by orthology, which does not show that the pathway is active here.
Class: Pathway map

Pentose phosphate pathway (Pentose phosphate cycle) (module M00004, complete in this genome):
1. beta-D-Glucose 6-phosphate <=> D-Glucono-1,5-lactone 6-phosphate. beta-D-Glucose 6-phosphate + NADP+ <=> D-Glucono-1,5-lactone 6-phosphate + NADPH + H+ (R02736, EC 1.1.1.363, 1.1.1.49). Catalysed by glucose-6-phosphate 1-dehydrogenase: G6PD (112296260). Alternatively: beta-D-Glucose 6-phosphate + NAD+ <=> D-Glucono-1,5-lactone 6-phosphate + NADH + H+ (R10907, EC 1.1.1.363). Catalysed by glucose-6-phosphate 1-dehydrogenase: G6PD.
2. D-Glucono-1,5-lactone 6-phosphate <=> 6-Phospho-D-gluconate. D-Glucono-1,5-lactone 6-phosphate + H2O <=> 6-Phospho-D-gluconate (R02035, EC 3.1.1.31). Catalysed by 6-phosphogluconolactonase: PGLS (112305174).
3. 6-Phospho-D-gluconate <=> D-Ribulose 5-phosphate. 6-Phospho-D-gluconate + NADP+ <=> D-Ribulose 5-phosphate + CO2 + NADPH + H+ (R01528, EC 1.1.1.44). Catalysed by 6-phosphogluconate dehydrogenase: PGD (112299093). Alternatively: 6-Phospho-D-gluconate + NAD+ <=> D-Ribulose 5-phosphate + CO2 + NADH + H+ (R10221, EC 1.1.1.343). Catalysed by 6-phosphogluconate dehydrogenase: PGD.
4. D-Ribulose 5-phosphate <=> D-Xylulose 5-phosphate (R01529, EC 5.1.3.1). Catalysed by ribulose-phosphate 3-epimerase: RPE (112307718).
5. From the product of step 3: D-Ribulose 5-phosphate <=> D-Ribose 5-phosphate. D-Ribose 5-phosphate <=> D-Ribulose 5-phosphate (R01056, EC 5.3.1.6). Catalysed by ribose 5-phosphate isomerase A: RPIA (112297621).
6. D-Ribose 5-phosphate + D-Xylulose 5-phosphate <=> Sedoheptulose 7-phosphate + D-Glyceraldehyde 3-phosphate. Sedoheptulose 7-phosphate + D-Glyceraldehyde 3-phosphate <=> D-Ribose 5-phosphate + D-Xylulose 5-phosphate (R01641, EC 2.2.1.1). Catalysed by transketolase: TKTL1 (112296336), TKT (112301194), TKTL2 (112312672).
7. Sedoheptulose 7-phosphate + D-Glyceraldehyde 3-phosphate <=> D-Erythrose 4-phosphate + D-Fructose 6-phosphate (R08575, EC 2.2.1.2). Catalysed by transaldolase: TALDO1 (112317190).
8. D-Erythrose 4-phosphate + D-Xylulose 5-phosphate <=> D-Fructose 6-phosphate + D-Glyceraldehyde 3-phosphate. D-Fructose 6-phosphate + D-Glyceraldehyde 3-phosphate <=> D-Erythrose 4-phosphate + D-Xylulose 5-phosphate (R01067, EC 2.2.1.1). Catalysed by transketolase: TKTL1, TKT, TKTL2.
9. D-Fructose 6-phosphate <=> alpha-D-Glucose 6-phosphate. alpha-D-Glucose 6-phosphate <=> D-Fructose 6-phosphate (R13199, EC 5.3.1.9). Catalysed by glucose-6-phosphate isomerase: GPI (112320067).
10. alpha-D-Glucose 6-phosphate <=> beta-D-Glucose 6-phosphate (R02739, EC 5.3.1.9). Catalysed by glucose-6-phosphate isomerase: GPI.

Reductive pentose phosphate cycle (Calvin cycle) (module M00165, partly present):
1. CO2 + D-Ribulose 1,5-bisphosphate <=> 3-Phospho-D-glycerate. Reaction R00024. No gene is listed for this step.
2. 3-Phospho-D-glycerate <=> 3-Phospho-D-glyceroyl phosphate. ATP + 3-Phospho-D-glycerate <=> ADP + 3-Phospho-D-glyceroyl phosphate (R01512, EC 2.7.2.3). Catalysed by phosphoglycerate kinase: PGK2 (112302134), PGK1 (112317953).
3. 3-Phospho-D-glyceroyl phosphate <=> D-Glyceraldehyde 3-phosphate. D-Glyceraldehyde 3-phosphate + Orthophosphate + NAD+ <=> 3-Phospho-D-glyceroyl phosphate + NADH + H+ (R01061, EC 1.2.1.12). Catalysed by glyceraldehyde 3-phosphate dehydrogenase (phosphorylating): 112300915, 112304834, 112304977, 112309911, 112313136, 112315864, 112316500, 112317239, 112318647, 112321514, GAPDH (112321904), 112322594, 112323174, 112323175.
4. D-Glyceraldehyde 3-phosphate <=> Glycerone phosphate (R01015, EC 5.3.1.1). Catalysed by triosephosphate isomerase (TIM): TPI1 (112321840).
5. D-Glyceraldehyde 3-phosphate + Glycerone phosphate <=> D-Fructose 1,6-bisphosphate. D-Fructose 1,6-bisphosphate <=> Glycerone phosphate + D-Glyceraldehyde 3-phosphate (R01068, EC 4.1.2.13). Catalysed by fructose-bisphosphate aldolase, class I: ALDOB (112304425), ALDOA (112304774), ALDOC (112308512).
6. D-Fructose 1,6-bisphosphate <=> D-Fructose 6-phosphate. D-Fructose 1,6-bisphosphate + H2O <=> D-Fructose 6-phosphate + Orthophosphate (R00762, EC 3.1.3.11). Catalysed by fructose-1,6-bisphosphatase I: FBP1 (112302847), FBP2 (112302864).
7. D-Fructose 6-phosphate + D-Glyceraldehyde 3-phosphate <=> D-Erythrose 4-phosphate + D-Xylulose 5-phosphate. Reaction R01067 (TKTL1, TKT, TKTL2), as in step 8 of module M00004.
8. D-Erythrose 4-phosphate + Glycerone phosphate <=> Sedoheptulose 1,7-bisphosphate. Sedoheptulose 1,7-bisphosphate <=> Glycerone phosphate + D-Erythrose 4-phosphate (R01829, EC 4.1.2.13). Catalysed by fructose-bisphosphate aldolase, class I: ALDOB, ALDOA, ALDOC.
9. From the product of step 7: D-Erythrose 4-phosphate + D-Fructose 6-phosphate <=> Sedoheptulose 7-phosphate + D-Glyceraldehyde 3-phosphate. Reaction R08575 (TALDO1), as in step 7 of module M00004.
10. From the product of step 8: Sedoheptulose 1,7-bisphosphate <=> Sedoheptulose 7-phosphate. Reaction R01845. No gene is listed for this step.
11. Sedoheptulose 7-phosphate + D-Glyceraldehyde 3-phosphate <=> D-Ribose 5-phosphate + D-Xylulose 5-phosphate. Reaction R01641 (TKTL1, TKT, TKTL2), as in step 6 of module M00004.
12. D-Ribose 5-phosphate <=> D-Ribulose 5-phosphate. Reaction R01056 (RPIA), as in step 5 of module M00004.
13. From the product of step 11: D-Xylulose 5-phosphate <=> D-Ribulose 5-phosphate. Reaction R01529 (RPE), as in step 4 of module M00004.
14. D-Ribulose 5-phosphate <=> D-Ribulose 1,5-bisphosphate. Reaction R01523. No gene is listed for this step.

Further reactions:
* Acetyl-CoA <=> Malonyl-CoA. ATP + Acetyl-CoA + HCO3- <=> ADP + Orthophosphate + Malonyl-CoA (R00742, EC 6.4.1.2). Catalysed by acetyl-CoA carboxylase / biotin carboxylase 2: ACACB (112310890); acetyl-CoA carboxylase / biotin carboxylase 1: ACACA (112316193).
* 3-Hydroxypropionyl-CoA <=> Propenoyl-CoA. 3-Hydroxypropionyl-CoA <=> Propenoyl-CoA + H2O (R03045, EC 4.2.1.17). Catalysed by enoyl-CoA hydratase: ECHS1 (112300231); enoyl-CoA hydratase / 3-hydroxyacyl-CoA dehydrogenase / 3,2-trans-enoyl-CoA isomerase: EHHADH (112308135); enoyl-CoA hydratase / long-chain 3-hydroxyacyl-CoA dehydrogenase: HADHA (112297764).
* Propanoyl-CoA <=> (S)-Methylmalonyl-CoA. ATP + Propanoyl-CoA + HCO3- <=> ADP + Orthophosphate + (S)-Methylmalonyl-CoA (R01859, EC 6.4.1.3). Catalysed by propionyl-CoA carboxylase alpha subunit: PCCA (112321424); propionyl-CoA carboxylase beta subunit: PCCB (112309637).
* (S)-Methylmalonyl-CoA <=> (R)-Methylmalonyl-CoA. (R)-Methylmalonyl-CoA <=> (S)-Methylmalonyl-CoA (R02765, EC 5.1.99.1). Catalysed by methylmalonyl-CoA/ethylmalonyl-CoA epimerase: MCEE (112306041).
* (R)-Methylmalonyl-CoA <=> Succinyl-CoA (R00833, EC 5.4.99.2). Catalysed by methylmalonyl-CoA mutase: MMUT (112302141).
* Succinate <=> Fumarate. Quinone + Succinate <=> Hydroquinone + Fumarate (R02164, EC 1.3.5.1). Catalysed by succinate dehydrogenase (ubiquinone) flavoprotein subunit: SDHA (112321014); succinate dehydrogenase (ubiquinone) iron-sulfur subunit: SDHB (112299141); succinate dehydrogenase (ubiquinone) cytochrome b560 subunit: SDHC (112298888); succinate dehydrogenase (ubiquinone) membrane anchor subunit: SDHD (112314355), 112319551.
* Fumarate <=> (S)-Malate. (S)-Malate <=> Fumarate + H2O (R01082, EC 4.2.1.2). Catalysed by fumarate hydratase, class II: FH (112318845).
* Crotonoyl-CoA <=> (S)-3-Hydroxybutanoyl-CoA. (S)-3-Hydroxybutanoyl-CoA <=> Crotonoyl-CoA + H2O (R03026, EC 4.2.1.17). Catalysed by enoyl-CoA hydratase: ECHS1; enoyl-CoA hydratase / 3-hydroxyacyl-CoA dehydrogenase / 3,2-trans-enoyl-CoA isomerase: EHHADH; enoyl-CoA hydratase / long-chain 3-hydroxyacyl-CoA dehydrogenase: HADHA.
* (S)-3-Hydroxybutanoyl-CoA <=> Acetoacetyl-CoA. (S)-3-Hydroxybutanoyl-CoA + NAD+ <=> Acetoacetyl-CoA + NADH + H+ (R01975, EC 1.1.1.35). Catalysed by 3-hydroxyacyl-CoA dehydrogenase: HADH (112296341); enoyl-CoA hydratase / 3-hydroxyacyl-CoA dehydrogenase / 3,2-trans-enoyl-CoA isomerase: EHHADH.
* Acetoacetyl-CoA <=> Acetyl-CoA. 2 Acetyl-CoA <=> CoA + Acetoacetyl-CoA (R00238, EC 2.3.1.9). Catalysed by acetyl-CoA C-acetyltransferase: ACAT2 (112297158), ACAT1 (112314196).
* Pyruvate <=> Oxaloacetate. ATP + Pyruvate + HCO3- <=> ADP + Orthophosphate + Oxaloacetate (R00344, EC 6.4.1.1). Catalysed by pyruvate carboxylase: PC (112317053).
* Oxaloacetate <=> (S)-Malate. (S)-Malate + NAD+ <=> Oxaloacetate + NADH + H+ (R00342, EC 1.1.1.37). Catalysed by malate dehydrogenase: MDH1 (112297883); malate dehydrogenase: MDH2 (112314910).
* 2-Oxoglutarate <=> Isocitrate. Isocitrate + NADP+ <=> 2-Oxoglutarate + CO2 + NADPH + H+ (R00267, EC 1.1.1.42). Catalysed by isocitrate dehydrogenase: IDH2 (112306006), IDH1 (112307833).
* Isocitrate <=> cis-Aconitate. Isocitrate <=> cis-Aconitate + H2O (R01900, EC 4.2.1.3). Catalysed by aconitate hydratase: ACO1 (112302735), ACO2 (112321630).
* cis-Aconitate <=> Citrate. Citrate <=> cis-Aconitate + H2O (R01325, EC 4.2.1.3). Catalysed by aconitate hydratase: ACO1, ACO2.
* Citrate <=> Acetyl-CoA. ATP + Citrate + CoA <=> ADP + Orthophosphate + Acetyl-CoA + Oxaloacetate (R00352, EC 2.3.3.8). Catalysed by ATP citrate (pro-S)-lyase: ACLY (112298553).
* (2S)-Ethylmalonyl-CoA <=> (2R)-Ethylmalonyl-CoA (R09979, EC 5.1.99.1). Catalysed by methylmalonyl-CoA/ethylmalonyl-CoA epimerase: MCEE.
* Oxaloacetate + Acetyl-CoA <=> Citrate. Citrate + CoA <=> Acetyl-CoA + H2O + Oxaloacetate (R00351, EC 2.3.3.1). Catalysed by citrate synthase: CS (112319041).
* Isocitrate <=> Oxalosuccinate. Isocitrate + NADP+ <=> Oxalosuccinate + NADPH + H+ (R01899, EC 1.1.1.42). Catalysed by isocitrate dehydrogenase: IDH2, IDH1.
* Oxalosuccinate <=> 2-Oxoglutarate. Oxalosuccinate <=> 2-Oxoglutarate + CO2 (R00268, EC 1.1.1.42). Catalysed by isocitrate dehydrogenase: IDH2, IDH1.
* 2-Oxoglutarate <=> L-Glutamate. L-Glutamate + NADP+ + H2O <=> 2-Oxoglutarate + Ammonia + NADPH + H+ (R00248, EC 1.4.1.3). Catalysed by glutamate dehydrogenase (NAD(P)+): GLUD1 (112305496).
* Glutaryl-CoA <=> Crotonoyl-CoA. Glutaryl-CoA + Electron-transferring flavoprotein <=> Crotonoyl-CoA + Reduced electron-transferring flavoprotein + CO2 (R02488, EC 1.3.8.6). Catalysed by glutaryl-CoA dehydrogenase: GCDH (112301489).
* L-2-Aminoadipate <=> 2-Oxoadipate. L-2-Aminoadipate + 2-Oxoglutarate <=> 2-Oxoadipate + L-Glutamate (R01939, EC 2.6.1.39). Catalysed by kynurenine/2-aminoadipate aminotransferase: AADAT (112312469).
* Glycine <=> L-Serine. 5,10-Methylenetetrahydrofolate + Glycine + H2O <=> Tetrahydrofolate + L-Serine (R00945, EC 2.1.2.1). Catalysed by glycine hydroxymethyltransferase: SHMT1 (112308428), SHMT2 (112319144).
* L-Serine <=> Hydroxypyruvate. L-Serine + Glyoxylate <=> Hydroxypyruvate + Glycine (R00588, EC 2.6.1.45). Catalysed by alanine-glyoxylate transaminase / serine-glyoxylate transaminase / serine-pyruvate transaminase: AGXT (112307820).
* Hydroxypyruvate <=> D-Glycerate. D-Glycerate + NAD+ <=> Hydroxypyruvate + NADH + H+ (R01388, EC 1.1.1.81). Catalysed by glyoxylate/hydroxypyruvate reductase: GRHPR (112304422).
* D-Glycerate <=> 2-Phospho-D-glycerate. D-Glycerate + ATP <=> 2-Phospho-D-glycerate + ADP (R08572, EC 2.7.1.165). Catalysed by glycerate 2-kinase: GLYCTK (112301197).
* 2-Phospho-D-glycerate <=> Phosphoenolpyruvate. 2-Phospho-D-glycerate <=> Phosphoenolpyruvate + H2O (R00658, EC 4.2.1.11). Catalysed by enolase 1/2/3: ENO1 (112299074), ENO3 (112308591), ENO2 (112321917).
* 5-Carboxy-2-pentenoyl-CoA <=> (3S)-3-Hydroxyadipyl-CoA. 5-Carboxy-2-pentenoyl-CoA + H2O <=> (3S)-3-Hydroxyadipyl-CoA (R06942, EC 4.2.1.17). Catalysed by enoyl-CoA hydratase: ECHS1; enoyl-CoA hydratase / 3-hydroxyacyl-CoA dehydrogenase / 3,2-trans-enoyl-CoA isomerase: EHHADH; enoyl-CoA hydratase / long-chain 3-hydroxyacyl-CoA dehydrogenase: HADHA.
* (3S)-3-Hydroxyadipyl-CoA <=> 3-Oxoadipyl-CoA. (3S)-3-Hydroxyadipyl-CoA + NAD+ <=> 3-Oxoadipyl-CoA + NADH + H+ (R06941, EC 1.1.1.35). Catalysed by 3-hydroxyacyl-CoA dehydrogenase: HADH; enoyl-CoA hydratase / 3-hydroxyacyl-CoA dehydrogenase / 3,2-trans-enoyl-CoA isomerase: EHHADH.
* Oxaloacetate <=> L-Aspartate. L-Aspartate + 2-Oxoglutarate <=> Oxaloacetate + L-Glutamate (R00355, EC 2.6.1.1). Catalysed by aspartate aminotransferase, cytoplasmic: GOT1 (112300403), GOT1L1 (112306693); aspartate aminotransferase, mitochondrial: GOT2 (112296643).
* Pyruvate <=> L-Alanine. L-Alanine + 2-Oxoglutarate <=> Pyruvate + L-Glutamate (R00258, EC 2.6.1.2). Catalysed by alanine transaminase: GPT2 (112296777), GPT (112315693).
* Acetate <=> Acetyl-CoA. ATP + Acetate + CoA <=> AMP + Diphosphate + Acetyl-CoA (R00235, EC 6.2.1.1). Catalysed by acetyl-CoA synthetase: ACSS2 (112303804), ACSS1 (112319563).
* Formate + Tetrahydrofolate <=> 10-Formyltetrahydrofolate. Tetrahydrofolate + Formate + ATP <=> ADP + Orthophosphate + 10-Formyltetrahydrofolate (R00943, EC 6.3.4.3). Catalysed by methylenetetrahydrofolate dehydrogenase (NADP+) / methenyltetrahydrofolate cyclohydrolase / formyltetrahydrofolate synthetase: MTHFD1 (112311419).
* 10-Formyltetrahydrofolate <=> 5,10-Methenyltetrahydrofolate. 5,10-Methenyltetrahydrofolate + H2O <=> 10-Formyltetrahydrofolate + H+ (R01655, EC 3.5.4.9). Catalysed by methylenetetrahydrofolate dehydrogenase (NADP+) / methenyltetrahydrofolate cyclohydrolase / formyltetrahydrofolate synthetase: MTHFD1.
* 5,10-Methenyltetrahydrofolate <=> 5,10-Methylenetetrahydrofolate. 5,10-Methylenetetrahydrofolate + NADP+ <=> 5,10-Methenyltetrahydrofolate + NADPH (R01220, EC 1.5.1.5). Catalysed by methylenetetrahydrofolate dehydrogenase (NADP+) / methenyltetrahydrofolate cyclohydrolase / formyltetrahydrofolate synthetase: MTHFD1.
* (2R)-3-Sulfolactate <=> 3-Sulfopyruvate. (2R)-3-Sulfolactate + NAD+ <=> 3-Sulfopyruvate + NADH + H+ (R07136, EC 1.1.1.37). Catalysed by malate dehydrogenase: MDH1; malate dehydrogenase: MDH2.
* 3-Oxopropanoate <=> Acetyl-CoA. 3-Oxopropanoate + CoA + NAD+ <=> Acetyl-CoA + CO2 + NADH + H+ (R00705, EC 1.2.1.18, 1.2.1.27). Catalysed by malonate-semialdehyde dehydrogenase (acetylating) / methylmalonate-semialdehyde dehydrogenase: ALDH6A1 (112311314).
* 3-Oxopropanoate <=> Acetyl-CoA. 3-Oxopropanoate + CoA + NADP+ <=> Acetyl-CoA + CO2 + NADPH + H+ (R00706, EC 1.2.1.18). Catalysed by malonate-semialdehyde dehydrogenase (acetylating) / methylmalonate-semialdehyde dehydrogenase: ALDH6A1.
* Glycerone <=> Glycerone phosphate. ATP + Glycerone <=> ADP + Glycerone phosphate (R01011, EC 2.7.1.29). Catalysed by triose/dihydroxyacetone kinase / FAD-AMP lyase (cyclizing): TKFC (112317204).
* D-Fructose 6-phosphate <=> D-Fructose 1,6-bisphosphate. ATP + D-Fructose 6-phosphate <=> ADP + D-Fructose 1,6-bisphosphate (R00756, EC 2.7.1.11). Catalysed by 6-phosphofructokinase 1: PFKL (112304363), PFKM (112318282), PFKP (112323052).
* (S)-Malate <=> Pyruvate + CO2. (S)-Malate + NADP+ <=> Pyruvate + CO2 + NADPH + H+ (R00216, EC 1.1.1.40). Catalysed by malate dehydrogenase (oxaloacetate-decarboxylating)(NADP+): ME3 (112316073), ME1 (112319347).
* Sulfate <=> Adenylyl sulfate. ATP + Sulfate <=> Diphosphate + Adenylyl sulfate (R00529, EC 2.7.7.4). Catalysed by 3'-phosphoadenosine 5'-phosphosulfate synthase: PAPSS1 (112296373), PAPSS2 (112307351).
* Adenylyl sulfate <=> 3'-Phosphoadenylyl sulfate. ATP + Adenylyl sulfate <=> ADP + 3'-Phosphoadenylyl sulfate (R00509, EC 2.7.1.25). Catalysed by 3'-phosphoadenosine 5'-phosphosulfate synthase: PAPSS1, PAPSS2.
* Acetaldehyde <=> Acetate. Acetaldehyde + NAD+ + H2O <=> Acetate + NADH + H+ (R00710, EC 1.2.1.3). Catalysed by aldehyde dehydrogenase (NAD+): ALDH1B1 (112304529), ALDH3A2 (112308456), ALDH16A1 (112310190), ALDH2 (112310397); aldehyde dehydrogenase family 9 member A1: ALDH9A1 (112298789); aldehyde dehydrogenase family 7 member A1: ALDH7A1 (112314805).
* Acetaldehyde <=> Acetate. Acetaldehyde + NADP+ + H2O <=> Acetate + NADPH + H+ (R00711, EC 1.2.1.5). Catalysed by aldehyde dehydrogenase (NAD(P)+): ALDH3A1 (112308779), ALDH3B1 (112317127), 112317149.
* Ethylene oxide <=> Ethylene glycol. Ethylene oxide + H2O <=> Ethylene glycol (R05842, EC 3.3.2.10). Catalysed by soluble epoxide hydrolase / lipid-phosphate phosphatase: EPHX2 (112312409).
* Glycolate <=> Glyoxylate. Glycolate + NADP+ <=> Glyoxylate + NADPH + H+ (R00465, EC 1.1.1.79). Catalysed by glyoxylate/hydroxypyruvate reductase: GRHPR.
* Glycolate <=> Glyoxylate. Glycolate + Oxygen <=> Glyoxylate + Hydrogen peroxide (R00475, EC 1.1.3.15). Catalysed by (S)-2-hydroxy-acid oxidase: HAO1 (112304099), HAO2 (112314088).
* Succinate <=> Succinyl-CoA. ITP + Succinate + CoA <=> IDP + Orthophosphate + Succinyl-CoA (R00727, EC 6.2.1.4). Catalysed by succinyl-CoA synthetase alpha subunit: SUCLG1 (112303026); succinyl-CoA synthetase beta subunit: SUCLG2 (112301211), SUCLA2 (112312042).
* Fumarate + Acetoacetate <=> 4-Fumarylacetoacetate. Acetoacetate + Fumarate <=> 4-Fumarylacetoacetate + H2O (R01364, EC 3.7.1.2). Catalysed by fumarylacetoacetase: FAH (112305994).
* Pyruvate <=> Phosphoenolpyruvate. ATP + Pyruvate <=> ADP + Phosphoenolpyruvate (R00200, EC 2.7.1.40). Catalysed by pyruvate kinase: PKM (112301834).
* Pyruvate <=> Acetyl-CoA. Pyruvate + CoA + NAD+ <=> Acetyl-CoA + CO2 + NADH + H+ (R00209, EC 1.2.1.104). Catalysed by pyruvate dehydrogenase E1 component subunit alpha: PDHA1 (112313353), PDHA2 (112317856); pyruvate dehydrogenase E1 component subunit beta: PDHB (112301271); dihydrolipoyl dehydrogenase: DLD (112302966); pyruvate dehydrogenase E2 component (dihydrolipoyllysine-residue acetyltransferase): DLAT (112314289).
* Succinate semialdehyde <=> Succinate. Succinate semialdehyde + NAD+ + H2O <=> Succinate + NADH + H+ (R00713, EC 1.2.1.24). Catalysed by succinate-semialdehyde dehydrogenase: ALDH5A1 (112313945).
* Oxaloacetate <=> Phosphoenolpyruvate. GTP + Oxaloacetate <=> GDP + Phosphoenolpyruvate + CO2 (R00431, EC 4.1.1.32). Catalysed by phosphoenolpyruvate carboxykinase (GTP): PCK2 (112301208), PCK1 (112303849).
* Oxaloacetate <=> Phosphoenolpyruvate. ITP + Oxaloacetate <=> IDP + Phosphoenolpyruvate + CO2 (R00726, EC 4.1.1.32). Catalysed by phosphoenolpyruvate carboxykinase (GTP): PCK2, PCK1.
* L-Glutamate <=> 2-Oxoglutarate. L-Glutamate + NAD+ + H2O <=> 2-Oxoglutarate + Ammonia + NADH + H+ (R00243, EC 1.4.1.3). Catalysed by glutamate dehydrogenase (NAD(P)+): GLUD1.
* 2-Oxoglutarate <=> Succinyl-CoA. 2-Oxoglutarate + CoA + NAD+ <=> Succinyl-CoA + CO2 + NADH + H+ (R08549, EC 1.2.1.105). Catalysed by 2-oxoglutarate dehydrogenase E1 component: OGDHL (112305488), OGDH (112306858); dihydrolipoyl dehydrogenase: DLD; 2-oxoglutarate dehydrogenase E2 component (dihydrolipoamide succinyltransferase): DLST (112311344).
* L-Glutamate <=> 4-Aminobutanoate. L-Glutamate <=> 4-Aminobutanoate + CO2 (R00261, EC 4.1.1.15). Catalysed by glutamate decarboxylase: GAD1 (112305780), GAD2 (112318752).
* 4-Aminobutanoate <=> Succinate semialdehyde. 4-Aminobutanoate + 2-Oxoglutarate <=> Succinate semialdehyde + L-Glutamate (R01648, EC 2.6.1.19). Catalysed by 4-aminobutyrate aminotransferase / (S)-3-amino-2-methylpropionate transaminase: ABAT (112298387).
* L-Glutamate <=> L-Glutamyl-tRNA(Glu). tRNA(Glu) + L-Glutamate + ATP <=> L-Glutamyl-tRNA(Glu) + Diphosphate + AMP (R05578, EC 6.1.1.17). Catalysed by glutamyl-tRNA synthetase: EARS2 (112304687); bifunctional glutamyl/prolyl-tRNA synthetase: EPRS1 (112318748).
* 5-Aminolevulinate <=> Porphobilinogen. 2 5-Aminolevulinate <=> Porphobilinogen + 2 H2O (R00036, EC 4.2.1.24). Catalysed by porphobilinogen synthase: ALAD (112306282).
* Porphobilinogen <=> Hydroxymethylbilane. 4 Porphobilinogen + H2O <=> Hydroxymethylbilane + 4 Ammonia (R00084, EC 2.5.1.61). Catalysed by hydroxymethylbilane synthase: HMBS (112314351).
* Hydroxymethylbilane <=> Uroporphyrinogen III. Hydroxymethylbilane <=> Uroporphyrinogen III + H2O (R03165, EC 4.2.1.75). Catalysed by uroporphyrinogen-III synthase: UROS (112300248).
* Isocitrate <=> 2-Oxoglutarate. Isocitrate + NAD+ <=> 2-Oxoglutarate + CO2 + NADH + H+ (R00709, EC 1.1.1.41). Catalysed by isocitrate dehydrogenase (NAD+): IDH3G (112296332), IDH3B (112303854), IDH3A (112306004).
* 3-Phospho-D-glycerate <=> 3-Phosphonooxypyruvate. 3-Phospho-D-glycerate + NAD+ <=> 3-Phosphonooxypyruvate + NADH + H+ (R01513, EC 1.1.1.95). Catalysed by D-3-phosphoglycerate dehydrogenase / 2-oxoglutarate reductase: PHGDH (112313446).
* D-Ribose 5-phosphate <=> 5-Phospho-alpha-D-ribose 1-diphosphate. ATP + D-Ribose 5-phosphate <=> AMP + 5-Phospho-alpha-D-ribose 1-diphosphate (R01049, EC 2.7.6.1). Catalysed by ribose-phosphate pyrophosphokinase: PRPS1 (112296838), PRPS2 (112313237).
* L-Pipecolate <=> (S)-2,3,4,5-Tetrahydropyridine-2-carboxylate. L-Pipecolate + Oxygen <=> (S)-2,3,4,5-Tetrahydropyridine-2-carboxylate + Hydrogen peroxide (R02204, EC 1.5.3.7). Catalysed by sarcosine oxidase / L-pipecolate oxidase: PIPOX (112308935).
* L-2-Aminoadipate 6-semialdehyde <=> L-2-Aminoadipate. L-2-Aminoadipate 6-semialdehyde + NAD+ + H2O <=> L-2-Aminoadipate + NADH + H+ (R03102, EC 1.2.1.31). Catalysed by aldehyde dehydrogenase family 7 member A1: ALDH7A1.
* L-2-Aminoadipate 6-semialdehyde <=> L-2-Aminoadipate. L-2-Aminoadipate 6-semialdehyde + NADP+ + H2O <=> L-2-Aminoadipate + NADPH + H+ (R03103, EC 1.2.1.31). Catalysed by aldehyde dehydrogenase family 7 member A1: ALDH7A1.
* L-Serine <=> 5,10-Methylenetetrahydromethanopterin. L-Serine + 5,6,7,8-Tetrahydromethanopterin <=> 5,10-Methylenetetrahydromethanopterin + Glycine + H2O (R09099, EC 2.1.2.1). Catalysed by glycine hydroxymethyltransferase: SHMT1, SHMT2.
* 2-Phospho-D-glycerate <=> 3-Phospho-D-glycerate (R01518, EC 5.4.2.11). Catalysed by 2,3-bisphosphoglycerate-dependent phosphoglycerate mutase: PGAM2 (112306967), 112307079, PGAM1 (112307099); bisphosphoglycerate/phosphoglycerate mutase: BPGM (112299894).
* alpha-D-Glucose 6-phosphate <=> beta-D-Fructose 6-phosphate (R02740, EC 5.3.1.9). Catalysed by glucose-6-phosphate isomerase: GPI.
* Homogentisate <=> 4-Maleylacetoacetate. Homogentisate + Oxygen <=> 4-Maleylacetoacetate (R02519, EC 1.13.11.5). Catalysed by homogentisate 1,2-dioxygenase: HGD (112320542).
* 4-Maleylacetoacetate <=> 4-Fumarylacetoacetate (R03181, EC 5.2.1.2). Catalysed by maleylacetoacetate isomerase: GSTZ1 (112311393).
* 3-Fumarylpyruvate <=> Fumarate + Pyruvate. 3-Fumarylpyruvate + H2O <=> Fumarate + Pyruvate (R01085, EC 3.7.1.5). Catalysed by acylpyruvate hydrolase: FAHD1 (112298472).
* Gentisate aldehyde <=> 2,5-Dihydroxybenzoate. 2,5-Dihydroxybenzoate + Hydrogen peroxide <=> Gentisate aldehyde + Oxygen + H2O (R02657, EC 1.2.3.1). Catalysed by aldehyde oxidase: 112307752.
* S-(Hydroxymethyl)glutathione <=> S-Formylglutathione. S-(Hydroxymethyl)glutathione + NAD+ <=> S-Formylglutathione + NADH + H+ (R06983, EC 1.1.1.284). Catalysed by S-(hydroxymethyl)glutathione dehydrogenase / alcohol dehydrogenase: ADH5 (112317809).
* S-Formylglutathione <=> Formate. S-Formylglutathione + H2O <=> Formate + Glutathione (R00527, EC 3.1.2.12). Catalysed by S-formylglutathione hydrolase: ESD (112311944).
* 5-Methyltetrahydrofolate <=> 5,10-Methylenetetrahydrofolate. 5-Methyltetrahydrofolate + NADP+ <=> 5,10-Methylenetetrahydrofolate + NADPH + H+ (R01224, EC 1.5.1.53). Catalysed by methylenetetrahydrofolate reductase (NADPH): MTHFR (112299114).
* D-Gluconic acid <=> 6-Phospho-D-gluconate. ATP + D-Gluconic acid <=> ADP + 6-Phospho-D-gluconate (R01737, EC 2.7.1.12). Catalysed by gluconokinase: IDNK (112304470).
* Xanthine <=> Urate. Xanthine + NAD+ + H2O <=> Urate + NADH + H+ (R02103, EC 1.17.1.4). Catalysed by xanthine dehydrogenase/oxidase: XDH (112297809).
* Urate <=> 5-Hydroxyisourate. Urate + Oxygen + H2O <=> 5-Hydroxyisourate + Hydrogen peroxide (R02106, EC 1.7.3.3). Catalysed by urate oxidase: 112309394.
* 5-Hydroxyisourate <=> 5-Hydroxy-2-oxo-4-ureido-2,5-dihydro-1H-imidazole-5-carboxylate. 5-Hydroxyisourate + H2O <=> 5-Hydroxy-2-oxo-4-ureido-2,5-dihydro-1H-imidazole-5-carboxylate (R06601, EC 3.5.2.17). Catalysed by 5-hydroxyisourate hydrolase: 112296708.
* Allantoate <=> (S)-Ureidoglycolate + Urea. Allantoate + H2O <=> (S)-Ureidoglycolate + Urea (R02422, EC 3.5.3.4). Catalysed by allantoicase: ALLC (112297686).
* Ammonia <=> L-Glutamine. ATP + L-Glutamate + Ammonia <=> ADP + Orthophosphate + L-Glutamine (R00253, EC 6.3.1.2). Catalysed by glutamine synthetase: GLUL (112297973).
* 1,3,7-Trimethyluric acid <=> 3,6,8-Trimethylallantoin. 1,3,7-Trimethyluric acid + Oxygen + 2 H2O <=> 3,6,8-Trimethylallantoin + CO2 + Hydrogen peroxide (R07981, EC 1.7.3.3). Catalysed by urate oxidase: 112309394.
* 3'-Phosphoadenylyl sulfate <=> Adenylyl sulfate. 3'-Phosphoadenylyl sulfate + H2O <=> Adenylyl sulfate + Orthophosphate (R00508, EC 3.1.3.7). Catalysed by 3'(2'), 5'-bisphosphate nucleotidase: BPNT1 (112318870); Golgi-resident PAP phosphatase: BPNT2 (112315639).
* Sulfite <=> Sulfate. Sulfite + Oxygen + H2O <=> Sulfate + Hydrogen peroxide (R00533, EC 1.8.3.1). Catalysed by sulfite oxidase: SUOX (112319138).
* Hydrogen sulfide <=> S-Sulfanylglutathione. Hydrogen sulfide + Glutathione + Quinone <=> S-Sulfanylglutathione + Hydroquinone (R11929, EC 1.8.5.8). Catalysed by eukaryotic sulfide quinone oxidoreductase: SQOR (112311815).
* S-Sulfanylglutathione <=> Sulfite. S-Sulfanylglutathione + Oxygen + H2O <=> Glutathione + Sulfite (R08678, EC 1.13.11.18). Catalysed by sulfur dioxygenase: ETHE1 (112312868).
* Methanethiol <=> Hydrogen sulfide. Methanethiol + Oxygen + H2O <=> Hydrogen sulfide + Formaldehyde + Hydrogen peroxide (R01851, EC 1.8.3.4). Catalysed by methanethiol oxidase: SELENBP1 (112316212).
* Thiosulfate <=> Sulfite. Thiosulfate + Cyanide ion <=> Sulfite + Thiocyanate (R01931, EC 2.8.1.1). Catalysed by thiosulfate/3-mercaptopyruvate sulfurtransferase: TST (112321775), MPST (112321897).
* Carbamoyl phosphate <=> Ammonia + CO2. 2 ATP + Ammonia + CO2 + H2O <=> 2 ADP + Orthophosphate + Carbamoyl phosphate (R00149, EC 6.3.4.16). Catalysed by carbamoyl-phosphate synthase (ammonia): CPS1 (112307671).
* D-Glucose 1-phosphate <=> UDP-glucose. UTP + D-Glucose 1-phosphate <=> Diphosphate + UDP-glucose (R00289, EC 2.7.7.9). Catalysed by UTP--glucose-1-phosphate uridylyltransferase: UGP2 (112297882).
* UDP-glucose <=> UDP-glucuronate. UDP-glucose + H2O + 2 NAD+ <=> UDP-glucuronate + 2 NADH + 2 H+ (R00286, EC 1.1.1.22). Catalysed by UDPglucose 6-dehydrogenase: UGDH (112316755).
* O-Phospho-L-serine <=> L-Serine. O-Phospho-L-serine + H2O <=> L-Serine + Orthophosphate (R00582, EC 3.1.3.3). Catalysed by phosphoserine phosphatase: PSPH (112315016).
* Ethanol <=> Acetaldehyde. Ethanol + NADP+ <=> Acetaldehyde + NADPH + H+ (R00746, EC 1.1.1.2). Catalysed by alcohol dehydrogenase (NADP+): AKR1A1 (112314630).
* Ethanol <=> Acetaldehyde. Ethanol + NAD+ <=> Acetaldehyde + NADH + H+ (R00754, EC 1.1.1.1). Catalysed by S-(hydroxymethyl)glutathione dehydrogenase / alcohol dehydrogenase: ADH5.
* D-Fructose <=> D-Fructose 1-phosphate. ATP + D-Fructose <=> ADP + D-Fructose 1-phosphate (R00866, EC 2.7.1.3). Catalysed by ketohexokinase: KHK (112297774).
* D-Fructose 1-phosphate <=> Glycerone phosphate. D-Fructose 1-phosphate <=> Glycerone phosphate + D-Glyceraldehyde (R02568, EC 4.1.2.13). Catalysed by fructose-bisphosphate aldolase, class I: ALDOB, ALDOA, ALDOC.
* alpha-D-Glucose <=> beta-D-Glucose (R01602, EC 5.1.3.3). Catalysed by aldose 1-epimerase: GALM (112297976).
* D-Glucono-1,5-lactone <=> D-Gluconic acid. D-Glucono-1,5-lactone + H2O <=> D-Gluconic acid (R01519, EC 3.1.1.17). Catalysed by gluconolactonase: RGN (112322450).
* beta-D-Glucose <=> beta-D-Glucose 6-phosphate. ATP + beta-D-Glucose <=> ADP + beta-D-Glucose 6-phosphate (R01600, EC 2.7.1.1, 2.7.1.2). Catalysed by hexokinase: HK2 (112302963), HK1 (112305499), HKDC1 (112305506), HK3 (112320357); glucokinase: GCK (112306978).
* beta-D-Glucose <=> beta-D-Glucose 6-phosphate. beta-D-Glucose + ADP <=> beta-D-Glucose 6-phosphate + AMP (R09086, EC 2.7.1.147). Catalysed by ADP-dependent glucokinase: ADPGK (112301941).
* alpha-D-Glucose <=> alpha-D-Glucose 6-phosphate. ATP + alpha-D-Glucose <=> ADP + alpha-D-Glucose 6-phosphate (R01786, EC 2.7.1.1, 2.7.1.2). Catalysed by hexokinase: HK2, HK1, HKDC1, HK3; glucokinase: GCK.
* alpha-D-Glucose <=> alpha-D-Glucose 6-phosphate. alpha-D-Glucose + ADP <=> alpha-D-Glucose 6-phosphate + AMP (R09085, EC 2.7.1.147). Catalysed by ADP-dependent glucokinase: ADPGK.
* D-Glucose 1-phosphate <=> alpha-D-Glucose 6-phosphate (R00959, EC 5.4.2.2). Catalysed by phosphoglucomutase: PGM1 (112309194); phosphoglucomutase / phosphopentomutase: PGM2 (112316813).
* Butanoyl-CoA <=> Crotonoyl-CoA. Butanoyl-CoA + FAD <=> FADH2 + Crotonoyl-CoA (R01175, EC 1.3.8.1). Catalysed by butyryl-CoA dehydrogenase: ACADS (112310812).
* Benzoyl phosphate <=> Benzoate. Benzoyl phosphate + H2O <=> Benzoate + Orthophosphate (R01421, EC 3.6.1.7). Catalysed by acylphosphatase: ACYP2 (112297920), ACYP1 (112311374).
* Pyridoxal <=> 4-Pyridoxate. Pyridoxal + Oxygen + H2O <=> 4-Pyridoxate + Hydrogen peroxide (R01709, EC 1.2.3.1). Catalysed by aldehyde oxidase: 112307752.
* Pyridoxamine <=> Pyridoxal. Pyridoxamine + H2O + Oxygen <=> Pyridoxal + Ammonia + Hydrogen peroxide (R01710, EC 1.4.3.5). Catalysed by pyridoxamine 5'-phosphate oxidase: PNPO (112316552).
* Pyridoxine <=> Pyridoxal. Pyridoxine + Oxygen <=> Pyridoxal + Hydrogen peroxide (R01711, EC 1.4.3.5). Catalysed by pyridoxamine 5'-phosphate oxidase: PNPO.
* (S)-Lactate <=> Pyruvate. (S)-Lactate + NAD+ <=> Pyruvate + NADH + H+ (R00703, EC 1.1.1.27). Catalysed by L-lactate dehydrogenase: LDHAL6B (112297141), 112303278, 112303279, LDHB (112318301).
* epsilon-Caprolactone <=> 6-Hydroxyhexanoic acid. epsilon-Caprolactone + H2O <=> 6-Hydroxyhexanoic acid (R03751, EC 3.1.1.17). Catalysed by gluconolactonase: RGN.
* 6-Hydroxyhexanoic acid <=> Adipate semialdehyde. 6-Hydroxyhexanoic acid + NADP+ <=> Adipate semialdehyde + NADPH + H+ (R05231, EC 1.1.1.2). Catalysed by alcohol dehydrogenase (NADP+): AKR1A1.
* 3-Hydroxy-3-(4-methylpent-3-en-1-yl)glutaryl-CoA <=> 7-Methyl-3-oxo-6-octenoyl-CoA. 3-Hydroxy-3-(4-methylpent-3-en-1-yl)glutaryl-CoA <=> 7-Methyl-3-oxo-6-octenoyl-CoA + Acetate (R08090, EC 4.1.3.4). Catalysed by hydroxymethylglutaryl-CoA lyase: HMGCL (112299213), HMGCLL1 (112302161).
* 3-Hydroxy-5-methylhex-4-enoyl-CoA <=> 5-Methyl-3-oxo-4-hexenoyl-CoA. 3-Hydroxy-5-methylhex-4-enoyl-CoA + NAD+ <=> 5-Methyl-3-oxo-4-hexenoyl-CoA + NADH + H+ (R08094, EC 1.1.1.35). Catalysed by 3-hydroxyacyl-CoA dehydrogenase: HADH.
* O-Phospho-L-serine <=> 3-Phosphonooxypyruvate. O-Phospho-L-serine + 2-Oxoglutarate <=> 3-Phosphonooxypyruvate + L-Glutamate (R04173, EC 2.6.1.52). Catalysed by phosphoserine aminotransferase: 112300382.
* Protoanemonin <=> cis-Acetylacrylate. Protoanemonin + H2O <=> cis-Acetylacrylate (R05510, EC 3.1.1.45). Catalysed by carboxymethylenebutenolidase: CMBL (112321100).
* cis-4-Carboxymethylenebut-2-en-4-olide <=> 2-Maleylacetate. cis-4-Carboxymethylenebut-2-en-4-olide + H2O <=> 2-Maleylacetate (R03893, EC 3.1.1.45). Catalysed by carboxymethylenebutenolidase: CMBL.
* Chloroacetaldehyde <=> Chloroacetic acid. Chloroacetaldehyde + NAD+ + H2O <=> Chloroacetic acid + NADH + H+ (R05286, EC 1.2.1.3). Catalysed by aldehyde dehydrogenase (NAD+): ALDH1B1, ALDH3A2, ALDH16A1, ALDH2.
* trans-3-Chloro-2-propene-1-ol <=> trans-3-Chloroallyl aldehyde. trans-3-Chloro-2-propene-1-ol + NAD+ <=> trans-3-Chloroallyl aldehyde + NADH + H+ (R05233, EC 1.1.1.1). Catalysed by S-(hydroxymethyl)glutathione dehydrogenase / alcohol dehydrogenase: ADH5.
* trans-3-Chloroallyl aldehyde <=> trans-3-Chloroacrylic acid. trans-3-Chloroallyl aldehyde + H2O <=> trans-3-Chloroacrylic acid + 2 H+ (R05237, EC 1.2.1.3). Catalysed by aldehyde dehydrogenase (NAD+): ALDH1B1, ALDH3A2, ALDH16A1, ALDH2.
* cis-3-Chloro-2-propene-1-ol <=> cis-3-Chloroallyl aldehyde. cis-3-Chloro-2-propene-1-ol + NAD+ <=> cis-3-Chloroallyl aldehyde + NADH + H+ (R05234, EC 1.1.1.1). Catalysed by S-(hydroxymethyl)glutathione dehydrogenase / alcohol dehydrogenase: ADH5.
* cis-3-Chloroallyl aldehyde <=> cis-3-Chloroacrylic acid. cis-3-Chloroallyl aldehyde + H2O <=> cis-3-Chloroacrylic acid + 2 H+ (R05238, EC 1.2.1.3). Catalysed by aldehyde dehydrogenase (NAD+): ALDH1B1, ALDH3A2, ALDH16A1, ALDH2.
* Phenylacetaldehyde <=> Phenylacetic acid. Phenylacetaldehyde + NAD+ + H2O <=> Phenylacetic acid + NADH + H+ (R02536, EC 1.2.1.5). Catalysed by aldehyde dehydrogenase (NAD(P)+): ALDH3A1, ALDH3B1, 112317149.
* Phenylacetaldehyde <=> Phenylacetic acid. Phenylacetaldehyde + NADP+ + H2O <=> Phenylacetic acid + NADPH + H+ (R02537, EC 1.2.1.5). Catalysed by aldehyde dehydrogenase (NAD(P)+): ALDH3A1, ALDH3B1, 112317149.
* cis-2-Chloro-4-carboxymethylenebut-2-en-1,4-olide <=> 2-Chloromaleylacetate. cis-2-Chloro-4-carboxymethylenebut-2-en-1,4-olide + H2O <=> 2-Chloromaleylacetate (R05511, EC 3.1.1.45). Catalysed by carboxymethylenebutenolidase: CMBL.
* trans-4-Carboxymethylenebut-2-en-4-olide <=> 2-Maleylacetate. trans-4-Carboxymethylenebut-2-en-4-olide + H2O <=> 2-Maleylacetate (R06838, EC 3.1.1.45). Catalysed by carboxymethylenebutenolidase: CMBL.
* 2,5-Dichloro-carboxymethylenebut-2-en-4-olide <=> 2,5-Dichloro-4-oxohex-2-enedioate. 2,5-Dichloro-carboxymethylenebut-2-en-4-olide + H2O <=> 2,5-Dichloro-4-oxohex-2-enedioate (R06835, EC 3.1.1.45). Catalysed by carboxymethylenebutenolidase: CMBL.
* 1-Hydroxymethylnaphthalene <=> 1-Naphthaldehyde. 1-Hydroxymethylnaphthalene + NAD+ <=> 1-Naphthaldehyde + NADH + H+ (R06917, EC 1.1.1.1). Catalysed by S-(hydroxymethyl)glutathione dehydrogenase / alcohol dehydrogenase: ADH5.
* (2-Naphthyl)methanol <=> 2-Naphthaldehyde. (2-Naphthyl)methanol + NAD+ <=> 2-Naphthaldehyde + NADH + H+ (R06927, EC 1.1.1.1). Catalysed by S-(hydroxymethyl)glutathione dehydrogenase / alcohol dehydrogenase: ADH5.
* 2,4-Diamino-6-nitrotoluene <=> 4-Acetamido-2-amino-6-nitrotoluene. 2,4-Diamino-6-nitrotoluene + Acetyl-CoA <=> 4-Acetamido-2-amino-6-nitrotoluene + CoA (R08036, EC 2.3.1.5). Catalysed by arylamine N-acetyltransferase: 112308289, 112321515, 112321529.
* 5-Fluoromuconolactone <=> 2-Maleylacetate. 5-Fluoromuconolactone + H2O <=> 2-Maleylacetate + Hydrofluoric acid (R08120, EC 3.1.1.45). Catalysed by carboxymethylenebutenolidase: CMBL.
* 4-Fluoromuconolactone <=> 2-Maleylacetate. 4-Fluoromuconolactone + H2O <=> 2-Maleylacetate + Hydrofluoric acid (R08121, EC 3.1.1.45). Catalysed by carboxymethylenebutenolidase: CMBL.
* L-Fucose <=> L-Fucono-1,5-lactone. L-Fucose + NAD+ <=> L-Fucono-1,5-lactone + NADH + H+ (R08926, EC 1.1.1.122). Catalysed by D-threo-aldose 1-dehydrogenase: HSD17B14 (112310183).
* L-Fuconate <=> 2-Dehydro-3-deoxy-L-fuconate. L-Fuconate <=> 2-Dehydro-3-deoxy-L-fuconate + H2O (R03688, EC 4.2.1.68). Catalysed by L-fuconate dehydratase: ENOSF1 (112322590).
* 2,3,5-Trichlorodienelactone <=> 2,3,5-Trichloromaleylacetate. 2,3,5-Trichlorodienelactone + H2O <=> 2,3,5-Trichloromaleylacetate (R09136, EC 3.1.1.45). Catalysed by carboxymethylenebutenolidase: CMBL.
* 3-Chloro-2-methyldienelactone <=> 3-Chloro-2-methylmaleylacetate. 3-Chloro-2-methyldienelactone + H2O <=> 3-Chloro-2-methylmaleylacetate (R09220, EC 3.1.1.45). Catalysed by carboxymethylenebutenolidase: CMBL.
* 2-Chloro-5-methyl-cis-dienelactone <=> 2-Chloro-5-methylmaleylacetate. 2-Chloro-5-methyl-cis-dienelactone + H2O <=> 2-Chloro-5-methylmaleylacetate (R09222, EC 3.1.1.45). Catalysed by carboxymethylenebutenolidase: CMBL.

Other genes on the map:
* AMACR (112320973): alpha-methylacyl-CoA racemase [K01796; EC 5.1.99.4]
* PDHX (112303270): dihydrolipoamide dehydrogenase-binding protein of pyruvate dehydrogenase complex [K13997]

Modules complete in this genome:
* Pentose phosphate pathway (Pentose phosphate cycle) (M00004)
* Pentose phosphate pathway, oxidative phase, glucose-6P => ribulose-5P (M00006)
* Pentose phosphate pathway, non-oxidative phase, fructose-6P => ribose-5P (M00007)
